AGORA2 Bacteroides fragilis CL03T00C08: genome-scale metabolic model of Bacteroides fragilis CL03T00C08 (version 2.01)
AGORA2 reconstructs the metabolism of human-associated microbes: drafts from KBase/ModelSEED refined with the DEMETER pipeline (Heinken et al. 2023, PMID 36658342).

The model has 2620 reactions, 2427 metabolites and 1238 genes. Metabolites by compartment: cytosol 1483, extracellular space 472, periplasm 472.

Subsystems (reactions, genes):
- Transport, periplasmatic: 609, 0
- Exchange/demand reaction: 486, 116
- Drug metabolism: 182, 4
- Glycerophospholipid metabolism: 130, 48
- Fatty acid synthesis: 108, 18
- Nucleotide interconversion: 70, 55
- Cell wall biosynthesis: 47, 41
- Xenobiotics metabolism: 40, 26
- Starch and sucrose metabolism: 32, 52
- Arginine and proline metabolism: 31, 41
- Glycolysis/gluconeogenesis: 31, 46
- Folate metabolism: 30, 39
- Lipopolysaccharide biosynthesis: 30, 23
- Valine, leucine, and isoleucine metabolism: 28, 20
- Ubiquinone and other terpenoid-quinone biosynthesis: 26, 12
- Vitamin B12 metabolism: 26, 18
- Pentose and glucuronate interconversions: 24, 43
- Aminosugar metabolism: 23, 77
- Pyrimidine synthesis: 23, 22
- Pentose phosphate pathway: 22, 37
- Pyruvate metabolism: 21, 30
- Peptide metabolism: 19, 6
- Glycine, serine, alanine, and threonine metabolism: 19, 25
- Phenylalanine metabolism: 19, 24
- Citric acid cycle: 18, 21
- Fructose and mannose metabolism: 18, 37
- Methionine and cysteine metabolism: 18, 35
- NAD metabolism: 18, 27
- Histidine metabolism: 18, 22
- Reactions with no subsystem: 17, 7
- Purine catabolism: 16, 22
- Pyrimidine catabolism: 15, 19
- Tryptophan metabolism: 15, 18
- Vitamin B6 metabolism: 15, 16
- Miscellaneous: 15, 31
- Fatty acid oxidation: 15, 12
- Lysine metabolism: 14, 16
- Vitamin B2 metabolism: 14, 21
- Terpenoid backbone biosynthesis: 14, 15
- Thiamine metabolism: 13, 17
- Glutamate metabolism: 13, 18
- CoA synthesis: 12, 15
- Tyrosine metabolism: 12, 30
- Propanoate metabolism: 12, 33
- Purine synthesis: 12, 15
- Flavonoid, isoflavonoid, and polyphenol metabolism: 12, 11
- Alanine and aspartate metabolism: 11, 16
- Beta-alanine metabolism: 9, 16
- Urea cycle: 9, 11
- Nucleotide sugar metabolism: 9, 38
- Galactose metabolism: 9, 60
- Inositol phosphate metabolism: 9, 8
- Glyoxylate and dicarboxylate metabolism: 8, 12
- Plant polysaccharide degradation: 8, 23
- Biotin metabolism: 8, 9
- N-glycan degradation: 7, 59
- Sulfur metabolism: 6, 15
- Sphingolipid metabolism: 6, 56
- Glutathione metabolism: 6, 9
- Benzoate degradation: 5, 5
- Aminobenzoate degradation: 5, 10
- Bile acid metabolism: 5, 0
- Cholesterol metabolism: 5, 4
- Nucleotide salvage pathway: 4, 7
- Vitamin A metabolism: 4, 4
- Unassigned: 4, 8
- Others: 4, 8
- Ascorbate and aldarate metabolism: 3, 11
- Zeatin biosynthesis: 3, 3
- Cyanoamino acid metabolism: 3, 4
- Methane metabolism: 3, 4
- Nicotine degradation: 3, 3
- Squalene and cholesterol synthesis: 3, 8
- Geraniol degradation: 3, 8
- Xylene degradation: 3, 2
- Taurine and hypotaurine metabolism: 3, 4
- ROS detoxification: 3, 9
- Tropane, piperidine and pyridine alkaloid biosynthesis: 2, 2
- Butanoate metabolism: 2, 5
- Atrazine degradation: 2, 2
- Biosynthesis of 12-, 14- and 16-membered macrolides: 2, 1
- Steroid metabolism: 2, 3
- Vitamin C metabolism: 2, 1
- Heme synthesis: 2, 2
- Bile acid synthesis: 2, 4
- Histone phosphorylation: 2, 4
- Limonene and pinene degradation: 2, 2
- Isoquinoline alkaloid biosynthesis: 2, 3
- D-Arginine and D-ornithine metabolism: 2, 1
- Phosphonate and phosphinate metabolism: 1, 1
- Ether lipid metabolism: 1, 1
- Stilbene, coumarine and lignin synthesis: 1, 2
- Transport, extracellular: 1, 0
- C5-branched dibasic acid metabolism: 1, 2
- Caffeine metabolism: 1, 1
- Toluene degradation: 1, 1
- Heparan sulfate degradation: 1, 5
- tRNA Charging: 1, 1
- Tetrahydrobiopterin metabolism: 1, 1
- Nitrogen metabolism: 1, 2
- Glycosphingolipid metabolism: 1, 43
- Arachidonic acid metabolism: 1, 1
- Biosynthesis of siderophore group nonribosomal peptides: 1, 2
- Primary amine metabolism: 1, 2
- Chloroalkane and chloroalkene degradation: 1, 1
- O-glycan degradation: 1, 9
- Oxalate metabolism: 1, 1
- Aminophosphonate metabolism: 1, 2
- Oxidative phosphorylation: 1, 1
- Lipoate metabolism: 1, 1
- Carbon fixation in photosynthetic organisms: 1, 3
- Selenoamino acid metabolism: 1, 2